One subsystem of Path2Models BMID000000142087, a genome-scale metabolic model of Bacillus thuringiensis serovar kurstaki str. HD73: 42 reactions and 47 genes.
The model assigns no subsystems; reactions are grouped by the KEGG pathway of their KEGG reaction, so a group may be only a fragment of its pathway. Arrows are two-way because the pipeline did not curate directions.

1. ATP:L-aspartate 4-phosphotransferase, EC 2.7.2.4
   ATP + L-aspartate(1-) <=> 4-phosphonato-L-aspartic acid(2-) + ADP  (intracellular)
   Genes: HD73_1997 or HD73_4084

2. L-Aspartate-4-semialdehyde:NADP+ oxidoreductase (phosphorylating), EC 1.2.1.11
   H(+) + 4-phosphonato-L-aspartic acid(2-) + NADPH <=> L-aspartate 4-semialdehyde + NADP(+) + phosphate  (intracellular)
   Genes: HD73_2648 or HD73_4085

3. L-Homoserine:NAD+ oxidoreductase, EC 1.1.1.3
   H(+) + NADH(2-) + L-aspartate 4-semialdehyde <=> L-homoserine zwitterion + NAD(+)  (intracellular)
   Genes: HD73_2130 or HD73_3397 or HD73_5817

4. L-homoserine:NADP+ oxidoreductase, EC 1.1.1.3
   H(+) + L-aspartate 4-semialdehyde + NADPH <=> L-homoserine zwitterion + NADP(+)  (intracellular)
   Genes: HD73_2130 or HD73_3397 or HD73_5817

5. Acetyl-CoA:L-homoserine O-acetyltransferase, EC 2.3.1.31
   CoA + O-acetyl-L-homoserine zwitterion <=> acetyl-CoA(4-) + L-homoserine zwitterion  (intracellular)
   Genes: HD73_5040

6. acetyl-CoA:L-serine O-acetyltransferase, EC 2.3.1.30
   CoA + O-acetyl-L-serine zwitterion <=> acetyl-CoA(4-) + L-serine  (intracellular)
   Genes: HD73_0088

7. L-Serine hydro-lyase, EC 4.3.1.17
   2-aminoacrylic acid + H2O <=> L-serine  (intracellular)
   Genes: HD73_3512 or HD73_3513 or HD73_4439 or HD73_4440

8. Succinyl-CoA:L-homoserine O-succinyltransferase, EC 2.3.1.46
   CoA + O-succinyl-L-homoserinate(1-) <=> L-homoserine zwitterion + succinyl-CoA(5-)  (intracellular)
   Genes: HD73_5818

9. 3-Mercaptolactate:NAD+ oxidoreductase, EC 1.1.1.27
   H(+) + NADH(2-) + 3-mercaptopyruvate <=> NAD(+) + 3-Mercaptolactate  (intracellular)
   Genes: HD73_2088 or HD73_5189 or HD73_5366

10. 5-Methylthio-5-deoxy-D-ribose-1-phosphate ketol-isomerase, EC 5.3.1.23
   S-methyl-5-thio-alpha-D-ribose 1-phosphate(2-) <=> S-methyl-5-thio-D-ribulose 1-phosphate(2-)  (intracellular)
   Genes: HD73_0461 or HD73_4331

11. S-methyl-5-thio-D-ribulose-1-phosphate hydro-lyase, EC 4.2.1.109
   H2O + 5-(methylsulfanyl)-2,3-dioxopentyl phosphate(2-) <=> S-methyl-5-thio-D-ribulose 1-phosphate(2-)  (intracellular)
   Genes: HD73_4337

12. ATP:S5-methyl-5-thio-D-ribose 1-phosphotransferase, EC 2.7.1.100
   H(+) + S-methyl-5-thio-alpha-D-ribose 1-phosphate(2-) + ADP <=> ATP + 5-S-methyl-5-thio-alpha-D-ribofuranose  (intracellular)
   Genes: HD73_0460 or HD73_4332

13. Methylthioadenosine methylthioribohydrolase, EC 3.2.2.16, 3.2.2.9
   adenine + 5-S-methyl-5-thio-alpha-D-ribofuranose <=> 5'-S-methyl-5'-thioadenosine + H2O  (intracellular)
   Genes: HD73_3111 or HD73_3454 or HD73_4682

14. S-adenosylmethioninamine:putrescine 3-aminopropyltransferase, EC 2.5.1.16
   H(+) + spermidine(3+) + 5'-S-methyl-5'-thioadenosine <=> putrescine + S-adenosylmethioninaminium  (intracellular)
   Genes: HD73_5782

15. S-adenosyl-L-methionine carboxy-lyase [(5-deoxy-5-adenosyl)(3-aminopropyl)methylsulfonium-forming], EC 4.1.1.50
   H(+) + S-adenosyl-L-methionine <=> CO(2) + S-adenosylmethioninaminium  (intracellular)
   Genes: HD73_4876

16. S-adenosylmethioninamine:spermidine 3-aminopropyltransferase, EC 2.5.1.16, 2.5.1.22
   H(+) + 5'-S-methyl-5'-thioadenosine + spermine(4+) <=> spermidine(3+) + S-adenosylmethioninaminium  (intracellular)
   Genes: HD73_5782

17. L-cystathionine L-homocysteine-lyase (deaminating; pyruvate-forming), EC 4.4.1.8
   H2O + L-cystathionine dizwitterion <=> homocysteine zwitterion + NH4(+) + pyruvate  (intracellular)
   Genes: HD73_4561 or HD73_4680 or HD73_5202

18. 5-Methyltetrahydrofolate:L-homocysteine S-methyltransferase, EC 2.1.1.13, 2.1.1.14
   L-methionine zwitterion + (6S)-5,6,7,8-tetrahydrofolate <=> homocysteine zwitterion + 5-methyltetrahydrofolate(2-)  (intracellular)
   Genes: HD73_4558 or HD73_4287 or HD73_4559

19. 5-Methyltetrahydropteroyltri-L-glutamate:L-homocysteine S-methyltransferase, EC 2.1.1.14
   homocysteine zwitterion + 5-methyltetrahydropteroyltri-L-glutamate(4-) <=> tetrahydropteroyltri-L-glutamate(4-) + L-methionine zwitterion  (intracellular)
   Genes: HD73_4287 or HD73_4558 or HD73_4559

20. R07396, EC 2.6.1.2, 2.6.1.42, 2.6.1.5, 2.6.1.57, 2.6.1.6, 2.6.1.73
   4-methylthio-2-oxobutanoate + L-glutamate <=> 2-oxoglutarate + L-methionine zwitterion  (intracellular)
   Genes: HD73_4334

21. L-cysteate:2-oxoglutarate aminotransferase, EC 2.6.1.1
   2-oxoglutarate + L-cysteate(1-) <=> 3-sulfonatopyruvate(2-) + L-glutamate  (intracellular)
   Genes: HD73_1778

22. 3-sulfino-L-alanine:2-oxoglutarate aminotransferase, EC 2.6.1.-, 2.6.1.1
   2-oxoglutarate + 3-sulfino-L-alanine <=> 3-sulfinyl-pyruvate + L-glutamate  (intracellular)
   Genes: HD73_1778

23. L-Cysteine:2-oxoglutarate aminotransferase, EC 2.6.1.1, 2.6.1.3
   2-oxoglutarate + L-cysteine zwitterion <=> 3-mercaptopyruvate + L-glutamate  (intracellular)
   Genes: HD73_1778

24. 3-Mercaptopyruvate:cyanide sulfurtransferase, EC 2.8.1.2
   pyruvate + trioxidosulfanidosulfate(1-) <=> 3-mercaptopyruvate + HSO(3)(-)  (intracellular)
   Genes: HD73_1807

25. L-cysteine:2-oxoglutarate aminotransferase, EC 2.6.1.1
   2-oxoglutarate + L-cysteine zwitterion <=> 3-mercaptopyruvate + glutamate(1-)  (intracellular)
   Genes: HD73_1778

26. O-acetyl-L-homoserine acetate-lyase (L-homocysteine forming), EC 2.5.1.49
   H(+) + thioredoxin + trioxidosulfanidosulfate(1-) + O-acetyl-L-homoserine zwitterion <=> homocysteine zwitterion + thioredoxin disulfide + acetate + HSO(3)(-)  (intracellular)
   Genes: HD73_5819

27. O3-acetyl-L-serine:hydrogen-sulfide 2-amino-2-carboxyethyltransferase, EC 2.5.1.47, 2.5.1.49, 2.5.1.65, 4.2.99.8
   acetate + L-cysteine zwitterion <=> O-acetyl-L-serine zwitterion + hydrogen sulfide  (intracellular)
   Genes: HD73_0067 or HD73_2012 or HD73_4681

28. D-cysteine sulfide-lyase (deaminating; pyruvate-forming), EC 4.4.1.15
   H2O + D-cysteine zwitterion <=> H(+) + NH4(+) + pyruvate + hydrogen sulfide  (intracellular)
   Genes: HD73_2778

29. L-Cysteine hydrogen-sulfide-lyase (deaminating; pyruvate-forming), EC 4.1.99.1, 4.4.1.1, 4.4.1.8
   H2O + L-cysteine zwitterion <=> H(+) + NH4(+) + pyruvate + hydrogen sulfide  (intracellular)
   Genes: HD73_4561 or HD73_4680 or HD73_5202

30. O-acetyl-L-homoserine:hydrogen sulfide S-(3-amino-3-carboxypropyl)transferase, EC 2.5.1.49, 4.2.99.10, 4.2.99.8
   O-acetyl-L-homoserine zwitterion + hydrogen sulfide <=> homocysteine zwitterion + acetate  (intracellular)
   Genes: HD73_5819

31. S-Adenosyl-L-methionine:L-homocysteine S-methyltransferase, EC 2.1.1.-, 2.1.1.10
   H(+) + S-adenosyl-L-homocysteine + L-methionine zwitterion <=> homocysteine zwitterion + S-adenosyl-L-methionine  (intracellular)
   Genes: HD73_4559 or HD73_4287 or HD73_4558

32. ATP:L-methionine S-adenosyltransferase, EC 2.5.1.6
   H2O + ATP + L-methionine zwitterion <=> diphosphate(3-) + S-adenosyl-L-methionine + phosphate  (intracellular)
   Genes: HD73_5073

33. S-(5-deoxy-D-ribos-5-yl)-L-homocysteine homocysteine-lyase [(4S)-4,5-dihydroxypentan-2,3-dione-forming], EC 4.4.1.21
   homocysteine zwitterion + (S)-4,5-dihydroxypentane-2,3-dione <=> S-(5-deoxy-D-ribos-5-yl)-L-homocysteine zwitterion  (intracellular)
   Genes: HD73_5105

34. S-Adenosyl-L-homocysteine homocysteinylribohydrolase, EC 3.2.2.9
   adenine + S-(5-deoxy-D-ribos-5-yl)-L-homocysteine zwitterion <=> S-adenosyl-L-homocysteine + H2O  (intracellular)
   Genes: HD73_3111 or HD73_3454 or HD73_4682

35. Trimethylaminoacetate:L-homosysteine S-methyltransferase, EC 2.1.1.5
   homocysteine zwitterion + betaine <=> N,N-dimethylglycine zwitterion + L-methionine zwitterion  (intracellular)
   Genes: HD73_4287 or HD73_4558 or HD73_4559

36. L-methionine methanethiol-lyase (deaminating;2-oxobutanoate-forming), EC 4.4.1.11
   H2O + L-methionine zwitterion <=> NH4(+) + 2-oxobutanoate + methanethiol  (intracellular)
   Genes: HD73_4952

37. L-Cystine L-Cysteine-lyase (deaminating), EC 4.4.1.1, 4.4.1.8
   H2O + L-cystine zwitterion <=> NH4(+) + pyruvate + 3-disulfanyl-L-alanine zwitterion  (intracellular)
   Genes: HD73_4561 or HD73_4680 or HD73_5202

38. L-Methionine:oxygen oxidoreductase (deaminating), EC 1.4.3.2
   H2O + dioxygen + L-methionine zwitterion <=> NH4(+) + hydrogen peroxide + 4-methylthio-2-oxobutanoate  (intracellular)
   Genes: HD73_4334

39. 1,2-dihydroxy-5-(methylthio)pent-1-en-3-one:oxygen oxidoreductase (formate-forming), EC 1.13.11.54
   H(+) + 4-methylthio-2-oxobutanoate + formate <=> dioxygen + 1,2-dihydroxy-3-keto-5-methylthiopentene  (intracellular)
   Genes: HD73_4338

40. 2-hydroxy-5-(methylthio)-3-oxopent-1-enyl phosphate phosphohydrolase, EC 3.1.3.77, 3.1.3.87
   H2O + 5-(methylsulfanyl)-2,3-dioxopentyl phosphate(2-) <=> H(+) + 1,2-dihydroxy-3-keto-5-methylthiopentene + phosphate  (intracellular)
   Genes: HD73_4336

41. 1,2-dihydroxy-5-(methylthio)pent-1-en-3-one:oxygen oxidoreductase (formate- and CO-forming), EC 1.13.11.53
   H(+) + dioxygen + 1,2-dihydroxy-3-keto-5-methylthiopentene <=> H(+) + 3-(methylthio)propionate + carbon monoxide(1+) + formate  (intracellular)
   Genes: HD73_4338

42. 2,3-diketo-5-methylthiopentyl-1-phosphate keto---enol-isomerase, EC 3.1.3.77, 5.3.2.-, 5.3.2.5
   5-(methylsulfanyl)-2,3-dioxopentyl phosphate(2-) <=> 5-(methylsulfanyl)-2,3-dioxopentyl phosphate(2-)  (intracellular)
   Genes: HD73_4335

Subsystem: Cysteine and methionine metabolism